SRR9205817.asm1 (Gibbons-Lab/2021_microbiome_course_data): Mannan Metabolism
Organism: an organism or community that the file does not name
7 reactions and 1 gene.
The model file names no subsystems; reactions are grouped by the subsystem or pathway that their identifiers have in BiGG, VMH, KEGG or MetaCyc, so a group may be only a fragment of its pathway.

- Galactomannan(n=4 repeat units mannose, alpha-1,4 man) + 3 H2O → D-Galactose + 3 D-Mannose in the cytosol. Hydrolysis of galactomannan, encoded by k141_139_9.
- Galactomannan(n=6 repeat units mannose, alpha-1,4 man) + 5 H2O → 2 D-Galactose + 4 D-Mannose in the cytosol. Hydrolysis of galactomannan, encoded by k141_139_9.
- Glucomannan (n=4 repeat units, glc beta-1,4 man) + 3 H2O → D-Glucose + 3 D-Mannose in the cytosol. Hydrolysis of glucomannan, encoded by k141_139_9.
- Glucomannan (n=6 repeat units, glc beta-1,4 man) + 5 H2O → 2 D-Glucose + 4 D-Mannose in the cytosol. Hydrolysis of glucomannan, encoded by k141_139_9.
- H2O + Mannotetraose → D-Mannose + Mannotriose (beta-1,4) in the cytosol. Mannase, encoded by k141_139_9.
- H2O + Mannotriose (beta-1,4) → D-Mannose + Mannobiose (beta-1,4) in the cytosol. Mannase, encoded by k141_139_9.
- H2O + Mannobiose (beta-1,4) → 2 D-Mannose in the cytosol. Mannase, encoded by k141_139_9.